# Cardiolipin Biosynthesis CL(16:0/16:1(11Z)/18:1(11Z)/18:1(11Z)) (PW012499)

Organism: Saccharomyces cerevisiae S288C
Source: YMDB

## Reactions of these enzymes among the pathway's metabolites
1. PA(16:0/16:1(11Z)) + Hydrogen Ion + Cytidine triphosphate => Pyrophosphate + CDP-DG(16:0/16:1(11Z)); enzyme: Phosphatidate cytidylyltransferase (CDS1), Phosphatidate cytidylyltransferase, mitochondrial (TAM41)
2. CDP-DG(16:0/16:1(11Z)) + Glycerol 3-phosphate => PGP(16:0/16:1(11Z)) + Hydrogen Ion + Cytidine monophosphate; enzyme: CDP-diacylglycerol--glycerol-3-phosphate 3-phosphatidyltransferase (PGS1)
3. PGP(16:0/16:1(11Z)) + Water => Phosphate + PG(16:0/16:1(11Z)); enzyme: Phosphatidylglycerophosphatase GEP4, mitochondrial (GEP4)
4. PG(16:0/16:1(11Z)) + CDP-DG(18:1(11Z)/18:1(11Z)) => Cytidine monophosphate + Hydrogen Ion + CL(16:0/16:1(11Z)/18:1(11Z)/18:1(11Z)); enzyme: Cardiolipin synthase (CRD1)
5. CL(16:0/16:1(11Z)/18:1(11Z)/18:1(11Z)) => 1-MLCL(0:0/16:0/16:0/16:0); enzyme: Cld1p (N1P9W4)
6. 2-MLCL(16:0/16:0/16:0/0:0) => CL(16:0/16:1(11Z)/18:1(11Z)/18:1(11Z)); enzyme: Taz1p (N1NWI7)

## Proteins
Probable 1-acyl-sn-glycerol-3-phosphate acyltransferase (SLC1, YDL052C, P33333); Glycerol-3-phosphate O-acyltransferase 1 (GPT1, YBL011W, P32784); Glycerol-3-phosphate O-acyltransferase 2 (GPT2, YKR067W, P36148); Lysophospholipid acyltransferase (ALE1, YOR175C, Q08548); CDP-diacylglycerol--glycerol-3-phosphate 3-phosphatidyltransferase (PGS1, YCL004W, P25578); Phosphatidate cytidylyltransferase (CDS1, YBR029C, P38221); Cardiolipin synthase (CRD1, YDL142C, Q07560); Lipase 5 (TGL5, YOR081C, Q12043); Lipase 4 (TGL4, YKR089C, P36165); Phosphatidylglycerophosphatase GEP4, mitochondrial (GEP4, YHR100C, P38812); Taz1p (N1NWI7); Cld1p (N1P9W4); Mitochondrial distribution and morphology protein 35 (MDM35, YKL053C-A, O60200); Mitochondrial distribution and morphology protein 10 (MDM10, YAL010C, P18409); Maintenance of mitochondrial morphology protein 1 (MMM1, YLL006W, P41800); Mitochondrial distribution and morphology protein 34 (MDM34, YGL219C, P53083); Phosphatidate cytidylyltransferase, mitochondrial (TAM41, YGR046W, P53230); Protein UPS1, mitochondrial (UPS1, YLR193C, Q05776); Lysophosphatidic acid:oleoyl-CoA acyltransferase 1 (LOA1, YPR139C, Q06508); Mitochondrial distribution and morphology protein 12 (MDM12, YOL009C, Q92328)

## Metabolites
Coenzyme A; Glycerol 3-phosphate; Pyrophosphate; LPA(16:0/0:0); Cytidine triphosphate; Palmityl-CoA; Dihydroxyacetone phosphate; Cytidine monophosphate; NADPH; NADP; hexadec-2-enoyl-CoA; palmitoyl-CoA; hydron; water; phosphate; PA(16:0/16:1(9Z)); CL(16:0/16:1(11Z)/18:1(11Z)/18:1(11Z)); 1-MLCL(0:0/16:0/16:0/16:0); 2-MLCL(16:0/16:0/16:0/0:0); CDP-DG(16:0/16:1(11Z)); CDP-DG(18:1(11Z)/18:1(11Z)); PA(16:0/16:1(11Z)); PGP(16:0/16:1(11Z)); PG(16:0/16:1(11Z)); Glycerone phosphate